6-hydroxymethyl-dihydropterin diphosphate biosynthesis I in Limosilactobacillus reuteri
Subsystem of I49 (AGStecher/OMM12-Resource), a genome-scale metabolic model of Limosilactobacillus reuteri. It holds 5 reactions and 1 gene.

reaction | equation | compartment | EC | gene rule | PMID
GTP 7,8-8,9-dihydrolase | H2O + GTP → 2 H+ + Formate + 7,8-Dihydroneopterin 3'-triphosphate | cytosol | 3.5.4.16 | QQR14421_1 | -
formamidopyrimidine nucleoside triphosphate amidohydrolase | H2O + Formamidopyrimidine nucleoside triphosphate ⇌ H+ + Formate + 2,5-Diaminopyrimidine nucleoside triphosphate | cytosol | 3.5.4.16 | QQR14421_1 | -
2,5-Diaminopyrimidine nucleoside triphosphate mutase | 2,5-Diaminopyrimidine nucleoside triphosphate ⇌ 2,5-Diamino-6-(5'-triphosphoryl-3',4'-trihydroxy-2'-oxopentyl)- amino-4-oxopyrimidine | cytosol | 3.5.4.16 | QQR14421_1 | -
2-Amino-4-hydroxy-6-(erythro-1,2,3-trihydroxypropyl) dihydropteridine triphosphate hydrolase | 2,5-Diamino-6-(5'-triphosphoryl-3',4'-trihydroxy-2'-oxopentyl)- amino-4-oxopyrimidine → H2O + 7,8-Dihydroneopterin 3'-triphosphate | cytosol | 3.5.4.16 | QQR14421_1 | -
GTP 8,9-hydrolase | H2O + GTP → H+ + Formamidopyrimidine nucleoside triphosphate | cytosol | 3.5.4.16 | QQR14421_1 | -